One subsystem of 2775506928_genes (wtscott31/megasphaera-mjr8396c-gem), a genome-scale metabolic model of Megasphaera sp. MJR8396C: 13 reactions and 3 genes.

reaction | equation | compartment | EC | gene rule | PMID
Adenosine aminohydrolase | H2O + H+ + Adenosine -> NH3 + Inosine | cytosol | 3.5.4.4 | - | -
inosine:phosphate alpha-D-ribosyltransferase | Phosphate + Inosine <-> Ribose 1-phosphate + HYXN | cytosol | 2.4.2.1 | 2776382873 or 2776383271 | -
Deoxyinosine:orthophosphate ribosyltransferase | Phosphate + Deoxyinosine <-> HYXN + deoxyribose-1-phosphate | cytosol | 2.4.2.2, 2.4.2.4 | 2776381847 or 2776382873 or 2776383271 | -
Deoxyguanosine:orthophosphate ribosyltransferase | Phosphate + Deoxyguanosine <-> Guanine + deoxyribose-1-phosphate | cytosol | 2.4.2.2, 2.4.2.4 | 2776381847 or 2776382873 or 2776383271 | -
guanosine:phosphate alpha-D-ribosyltransferase | Phosphate + Guanosine <-> Ribose 1-phosphate + Guanine | cytosol | 2.4.2.1 | 2776382873 or 2776383271 | -
Adenosine:phosphate alpha-D-ribosyltransferase | Phosphate + Adenosine <-> Adenine + Ribose 1-phosphate | cytosol | 2.4.2.1 | 2776382873 or 2776383271 | -
Deoxyadenosine:orthophosphate ribosyltransferase | Phosphate + Deoxyadenosine <-> Adenine + deoxyribose-1-phosphate | cytosol | 2.4.2.1 | 2776382873 or 2776383271 | -
deoxyuridine:orthophosphate 2-deoxy-D-ribosyltransferase | Phosphate + Deoxyuridine <-> Uracil + deoxyribose-1-phosphate | cytosol | 2.4.2.2, 2.4.2.4 | 2776381847 or 2776382873 or 2776383271 | -
purine-nucleoside:phosphate ribosyltransferase | Phosphate + Nebularine <-> Ribose 1-phosphate + Purine | cytosol | 2.4.2.1 | 2776382873 or 2776383271 | -
N-Ribosylnicotinamide:orthophosphate ribosyltransferase | Phosphate + N-Ribosylnicotinamide -> H+ + Ribose 1-phosphate + Nicotinamide | cytosol | 2.4.2.1 | 2776382873 or 2776383271 | -
Nicotinate D-ribonucleoside:orthophosphate ribosyltransferase | Phosphate + Nicotinate D-ribonucleoside -> H+ + Ribose 1-phosphate + Niacin | cytosol | 2.4.2.1 | 2776382873 or 2776383271 | -
Xanthosine:orthophosphate ribosyltransferase | Phosphate + Xanthosine -> Ribose 1-phosphate + XAN | cytosol | 2.4.2.1 | 2776382873 or 2776383271 | -
Deoxyadenosine aminohydrolase | H2O + H+ + Deoxyadenosine -> NH3 + Deoxyinosine | cytosol | 3.5.4.4 | - | -

Genes: 2776382873, 2776383271, 2776381847

Subsystem: purine deoxyribonucleosides degradation I